KBase model GCF_001278055.1: Pyruvate metabolism
Organism: Desulfuromonas soudanensis
9 reactions and 10 genes.
The model file names no subsystems; reactions are grouped by the subsystem or pathway that their identifiers have in BiGG, VMH, KEGG or MetaCyc, so a group may be only a fragment of its pathway.

1. phosphate:oxaloacetate carboxy-lyase (adding phosphate;phosphoenolpyruvate-forming), EC 4.1.1.31
   Phosphate + Oxaloacetate + H+ ⇌ H2O + CO2 + Phosphoenolpyruvate  (cytosol)
   Genes: DSOUD_RS17220

2. ATP:pyruvate,phosphate phosphotransferase, EC 2.7.9.1
   ATP + Phosphate + Pyruvate ⇌ PPi + AMP + Phosphoenolpyruvate + 2 H+  (cytosol)
   Genes: DSOUD_RS14755

3. oxaloacetate carboxy-lyase (pyruvate-forming), EC 1.1.1.38, 1.1.1.40, 4.1.1.112
   Oxaloacetate + H+ → CO2 + Pyruvate  (cytosol)
   Genes: DSOUD_RS01930

4. ATP:pyruvate,water phosphotransferase, EC 2.7.9.2
   H2O + ATP + Pyruvate → Phosphate + AMP + Phosphoenolpyruvate + 3 H+  (cytosol)
   Genes: DSOUD_RS04770 and DSOUD_RS08445

5. (S)-lactaldehyde:NAD+ oxidoreductase, EC 1.2.1.-, 1.2.1.21, 1.2.1.22
   H2O + NAD + L-Lactaldehyde ⇌ NADH + 2 H+ + L-Lactate  (cytosol)
   Genes: DSOUD_RS10105

6. Acetyl phosphate phosphohydrolase, EC 3.6.1.7
   H2O + Acetylphosphate → Phosphate + Acetate + H+  (cytosol)
   Genes: DSOUD_RS14385

7. (S)-Malate:NADP+ oxidoreductase(oxaloacetate-decarboxylating), EC 1.1.1.40
   NADP + L-Malate → NADPH + CO2 + Pyruvate  (cytosol)
   Genes: DSOUD_RS10085

8. (R)-S-Lactoylglutathione hydrolase, EC 3.1.2.6
   H2O + (R)-S-Lactoylglutathione → GSH + H+ + D-Lactate  (cytosol)
   Genes: DSOUD_RS15435

9. (R)-S-Lactoylglutathione methylglyoxal-lyase (isomerizing), EC 4.4.1.5
   (R)-S-Lactoylglutathione ⇌ GSH + 2-Oxopropanal  (cytosol)
   Genes: DSOUD_RS11890